A KEGG organism pathway
Organism: Vibrio qinghaiensis (Prokaryotes > Bacteria > other Gammaproteobacteria > Vibrio)
The steps and any description are KEGG's general ones. This genome's genes are matched to them by orthology.

[Reaction sequence 1]
Step 1: beta-D-Glucose 6-phosphate => D-Glucono-1,5-lactone 6-phosphate. beta-D-Glucose 6-phosphate + NADP+ <=> D-Glucono-1,5-lactone 6-phosphate + NADPH + H+ (R02736, EC 1.1.1.363, 1.1.1.49). Catalysed by glucose-6-phosphate 1-dehydrogenase: CCZ37_13875. Alternatively: beta-D-Glucose 6-phosphate + NAD+ <=> D-Glucono-1,5-lactone 6-phosphate + NADH + H+ (R10907, EC 1.1.1.363). Catalysed by glucose-6-phosphate 1-dehydrogenase: CCZ37_13875.
Step 2: D-Glucono-1,5-lactone 6-phosphate => 6-Phospho-D-gluconate. D-Glucono-1,5-lactone 6-phosphate + H2O <=> 6-Phospho-D-gluconate (R02035, EC 3.1.1.31). Catalysed by 6-phosphogluconolactonase: pgl (CCZ37_13870).
Step 3: 6-Phospho-D-gluconate => D-Ribulose 5-phosphate. 6-Phospho-D-gluconate + NADP+ <=> D-Ribulose 5-phosphate + CO2 + NADPH + H+ (R01528, EC 1.1.1.44). Catalysed by 6-phosphogluconate dehydrogenase: CCZ37_13865. Alternatively: 6-Phospho-D-gluconate + NAD+ <=> D-Ribulose 5-phosphate + CO2 + NADH + H+ (R10221, EC 1.1.1.343). Catalysed by 6-phosphogluconate dehydrogenase: CCZ37_13865.
Step 4: D-Ribulose 5-phosphate <=> D-Xylulose 5-phosphate (R01529, EC 5.1.3.1). Catalysed by ribulose-phosphate 3-epimerase: CCZ37_11670.
Step 5: From the product of step 3: D-Ribulose 5-phosphate <=> D-Ribose 5-phosphate. D-Ribose 5-phosphate <=> D-Ribulose 5-phosphate (R01056, EC 5.3.1.6). Catalysed by ribose 5-phosphate isomerase A: CCZ37_10870.
Step 6: D-Ribose 5-phosphate + D-Xylulose 5-phosphate <=> Sedoheptulose 7-phosphate + D-Glyceraldehyde 3-phosphate. Sedoheptulose 7-phosphate + D-Glyceraldehyde 3-phosphate <=> D-Ribose 5-phosphate + D-Xylulose 5-phosphate (R01641, EC 2.2.1.1). Catalysed by transketolase: tkt (CCZ37_01885), tkt (CCZ37_15470).
Step 7: Sedoheptulose 7-phosphate + D-Glyceraldehyde 3-phosphate <=> D-Erythrose 4-phosphate + D-Fructose 6-phosphate (R08575, EC 2.2.1.2). Catalysed by transaldolase: tal (CCZ37_15475).
Step 8: D-Erythrose 4-phosphate + D-Xylulose 5-phosphate <=> D-Fructose 6-phosphate + D-Glyceraldehyde 3-phosphate. D-Fructose 6-phosphate + D-Glyceraldehyde 3-phosphate <=> D-Erythrose 4-phosphate + D-Xylulose 5-phosphate (R01067, EC 2.2.1.1). Catalysed by transketolase: tkt.
Step 9: D-Fructose 6-phosphate <=> alpha-D-Glucose 6-phosphate. alpha-D-Glucose 6-phosphate <=> D-Fructose 6-phosphate (R13199, EC 5.3.1.9). Catalysed by glucose-6-phosphate isomerase: CCZ37_01295.
Step 10: alpha-D-Glucose 6-phosphate <=> beta-D-Glucose 6-phosphate (R02739, EC 5.3.1.9). Catalysed by glucose-6-phosphate isomerase: CCZ37_01295.

[Reaction sequence 2]
Step 1: Glycerone phosphate <=> D-Glyceraldehyde 3-phosphate. D-Glyceraldehyde 3-phosphate <=> Glycerone phosphate (R01015, EC 5.3.1.1). Catalysed by triosephosphate isomerase (TIM): CCZ37_11875.
Step 2: D-Glyceraldehyde 3-phosphate <=> 3-Phospho-D-glyceroyl phosphate. D-Glyceraldehyde 3-phosphate + Orthophosphate + NAD+ <=> 3-Phospho-D-glyceroyl phosphate + NADH + H+ (R01061, EC 1.2.1.12). Catalysed by glyceraldehyde 3-phosphate dehydrogenase (phosphorylating): gap (CCZ37_08280).
Step 3: 3-Phospho-D-glyceroyl phosphate <=> 3-Phospho-D-glycerate. ATP + 3-Phospho-D-glycerate <=> ADP + 3-Phospho-D-glyceroyl phosphate (R01512, EC 2.7.2.3). Catalysed by phosphoglycerate kinase: pgk (CCZ37_01945).
Step 4: 3-Phospho-D-glycerate <=> 2-Phospho-D-glycerate. 2-Phospho-D-glycerate <=> 3-Phospho-D-glycerate (R01518, EC 5.4.2.12). Catalysed by 2,3-bisphosphoglycerate-independent phosphoglycerate mutase: CCZ37_01085.
Step 5: 2-Phospho-D-glycerate <=> Phosphoenolpyruvate. 2-Phospho-D-glycerate <=> Phosphoenolpyruvate + H2O (R00658, EC 4.2.1.11). Catalysed by enolase 1/2/3: CCZ37_10725.
Step 6: Phosphoenolpyruvate => Pyruvate. ATP + Pyruvate <=> ADP + Phosphoenolpyruvate (R00200, EC 2.7.1.40). Catalysed by pyruvate kinase: CCZ37_01990, pyk (CCZ37_08660), pyk (CCZ37_15205).

[Reaction sequence 3]
Step 1: Oxaloacetate + Propanoyl-CoA <=> 2-Methylcitrate. 2-Methylcitrate + CoA <=> Propanoyl-CoA + Oxaloacetate + H2O (R00931, EC 2.3.3.5). Catalysed by 2-methylcitrate synthase: CCZ37_06095.
Step 2: 2-Methylcitrate => 2-Methyl-trans-aconitate. 2-Methylcitrate <=> 2-Methyl-trans-aconitate + H2O (R11263, EC 4.2.1.117). Catalysed by 2-methylcitrate dehydratase (2-methyl-trans-aconitate forming): acnD (CCZ37_06100).
Step 3: 2-Methyl-trans-aconitate <=> (Z)-But-2-ene-1,2,3-tricarboxylate (R11264, EC 5.3.3.-). Catalysed by 2-methylaconitate isomerase: prpF (CCZ37_06105).
Step 4: (Z)-But-2-ene-1,2,3-tricarboxylate <=> (2S,3R)-3-Hydroxybutane-1,2,3-tricarboxylate. (2S,3R)-3-Hydroxybutane-1,2,3-tricarboxylate <=> (Z)-But-2-ene-1,2,3-tricarboxylate + H2O (R04425, EC 4.2.1.99). Catalysed by aconitate hydratase 2 / 2-methylisocitrate dehydratase: acnB (CCZ37_02555).
Step 5: (2S,3R)-3-Hydroxybutane-1,2,3-tricarboxylate <=> Succinate. (2S,3R)-3-Hydroxybutane-1,2,3-tricarboxylate <=> Pyruvate + Succinate (R00409, EC 4.1.3.30). Catalysed by isocitrate/methylisocitrate lyase: CCZ37_03250; methylisocitrate lyase: CCZ37_06090.
Step 6: Succinate <=> Fumarate. Quinone + Succinate <=> Hydroquinone + Fumarate (R02164, EC 1.3.5.1). Catalysed by succinate dehydrogenase flavoprotein subunit: CCZ37_09065; succinate dehydrogenase iron-sulfur subunit: sdhB (CCZ37_09060); succinate dehydrogenase cytochrome b subunit: CCZ37_09075; succinate dehydrogenase membrane anchor subunit: sdhD (CCZ37_09070); succinate dehydrogenase flavoprotein subunit: CCZ37_11805; succinate dehydrogenase iron-sulfur subunit: CCZ37_11810; succinate dehydrogenase subunit D: CCZ37_11820.
Step 7: Fumarate <=> (S)-Malate. (S)-Malate <=> Fumarate + H2O (R01082, EC 4.2.1.2). Catalysed by fumarate hydratase, class I: CCZ37_06820.
Step 8: (S)-Malate <=> Oxaloacetate. (S)-Malate + NAD+ <=> Oxaloacetate + NADH + H+ (R00342, EC 1.1.1.37). Catalysed by malate dehydrogenase: CCZ37_01650.

[Reaction sequence 4]
Step 1: Glycine + Lipoylprotein <=> [Protein]-S8-aminomethyldihydrolipoyllysine + CO2 (R03425, EC 1.4.4.2). Catalysed by glycine cleavage system P protein (glycine dehydrogenase): gcvP (CCZ37_17815).
Step 2: [Protein]-S8-aminomethyldihydrolipoyllysine + Tetrahydrofolate <=> Dihydrolipoylprotein + 5,10-Methylenetetrahydrofolate + Ammonia (R04125, EC 2.1.2.10). Catalysed by glycine cleavage system T protein (aminomethyltransferase): gcvT (CCZ37_17795).
Step 3: Dihydrolipoylprotein => Lipoylprotein. Dihydrolipoylprotein + NAD+ <=> Lipoylprotein + NADH + H+ (R03815, EC 1.8.1.4). Catalysed by dihydrolipoyl dehydrogenase: lpdA (CCZ37_02465), CCZ37_11735.
Step 4: From the substrate of step 2: Glycine + Tetrahydrofolate => Ammonia + 5,10-Methylenetetrahydrofolate. Glycine + Tetrahydrofolate + NAD+ <=> 5,10-Methylenetetrahydrofolate + Ammonia + CO2 + NADH + H+ (R01221, EC 1.4.1.27). Catalysed by glycine cleavage system P protein (glycine dehydrogenase): gcvP; dihydrolipoyl dehydrogenase: lpdA, CCZ37_11735; glycine cleavage system T protein (aminomethyltransferase): gcvT; glycine cleavage system H protein: gcvH (CCZ37_17810).

[Reaction sequence 5]
Step 1: 3-Phospho-D-glycerate => 3-Phosphonooxypyruvate. 3-Phospho-D-glycerate + NAD+ <=> 3-Phosphonooxypyruvate + NADH + H+ (R01513, EC 1.1.1.95). Catalysed by D-3-phosphoglycerate dehydrogenase / 2-oxoglutarate reductase: CCZ37_10875.
Step 2: 3-Phosphonooxypyruvate => O-Phospho-L-serine. O-Phospho-L-serine + 2-Oxoglutarate <=> 3-Phosphonooxypyruvate + L-Glutamate (R04173, EC 2.6.1.52). Catalysed by phosphoserine aminotransferase: CCZ37_07700.
Step 3: O-Phospho-L-serine => L-Serine. O-Phospho-L-serine + H2O <=> L-Serine + Orthophosphate (R00582, EC 3.1.3.3). Catalysed by phosphoserine phosphatase: serB (CCZ37_10255).

[Reaction sequence 6 (genes listed for only part of it)]
Step 1: Acetyl-CoA + Oxaloacetate <=> Citrate. Citrate + CoA <=> Acetyl-CoA + H2O + Oxaloacetate (R00351, EC 2.3.3.1, 2.3.3.5). Catalysed by citrate synthase: CCZ37_09080; 2-methylcitrate synthase: CCZ37_06095.
Step 2: Citrate => cis-Aconitate. Citrate <=> cis-Aconitate + H2O (R01325, EC 4.2.1.3). Catalysed by aconitate hydratase 2 / 2-methylisocitrate dehydratase: acnB.
Step 3: cis-Aconitate => Isocitrate. Isocitrate <=> cis-Aconitate + H2O (R01900, EC 4.2.1.3). Catalysed by aconitate hydratase 2 / 2-methylisocitrate dehydratase: acnB.
Step 4: Isocitrate => Glyoxylate. Isocitrate <=> Succinate + Glyoxylate (R00479, EC 4.1.3.1). Catalysed by isocitrate/methylisocitrate lyase: CCZ37_03250.
Step 5: Acetyl-CoA + Glyoxylate => (S)-Malate. Reaction R00472 or R00473 then R10612. No gene is listed for this step.
Step 6: (S)-Malate <=> Oxaloacetate. Reaction R00342 (CCZ37_01650), as in step 8 of reaction sequence 3.

[Reaction sequence 7]
Step 1: L-Serine => O-Acetyl-L-serine. L-Serine + Acetyl-CoA <=> O-Acetyl-L-serine + CoA (R00586, EC 2.3.1.30). Catalysed by serine O-acetyltransferase: CCZ37_03870, CCZ37_03890, CCZ37_11780.
Step 2: O-Acetyl-L-serine + Hydrogen sulfide => L-Cysteine. O-Acetyl-L-serine + Hydrogen sulfide <=> L-Cysteine + Acetate (R00897, EC 2.5.1.47). Catalysed by cysteine synthase: CCZ37_08545.

[Reaction sequence 8]
Step 1: Acetyl-CoA <=> Acetyl phosphate. Acetyl-CoA + Orthophosphate <=> CoA + Acetyl phosphate (R00230, EC 2.3.1.8). Catalysed by phosphate acetyltransferase: CCZ37_04575.
Step 2: Acetyl phosphate <=> Acetate. ATP + Acetate <=> ADP + Acetyl phosphate (R00315, EC 2.7.2.1). Catalysed by acetate kinase: CCZ37_04580, CCZ37_17890.

[Reaction sequence 9 (genes listed for only part of it)]
Step 1: CO2 + D-Ribulose 1,5-bisphosphate => 3-Phospho-D-glycerate. Reaction R00024. No gene is listed for this step.
Step 2: 3-Phospho-D-glycerate <=> 3-Phospho-D-glyceroyl phosphate. Reaction R01512 (pgk), as in step 3 of reaction sequence 2.
Step 3: 3-Phospho-D-glyceroyl phosphate <=> D-Glyceraldehyde 3-phosphate. Reaction R01061 (gap), as in step 2 of reaction sequence 2.
Step 4: D-Glyceraldehyde 3-phosphate <=> Glycerone phosphate. Reaction R01015 (CCZ37_11875), as in step 1 of reaction sequence 2.
Step 5: D-Glyceraldehyde 3-phosphate + Glycerone phosphate <=> D-Fructose 1,6-bisphosphate. D-Fructose 1,6-bisphosphate <=> Glycerone phosphate + D-Glyceraldehyde 3-phosphate (R01068, EC 4.1.2.13). Catalysed by fructose-bisphosphate aldolase, class II: CCZ37_01955.
Step 6: D-Fructose 1,6-bisphosphate => D-Fructose 6-phosphate. D-Fructose 1,6-bisphosphate + H2O <=> D-Fructose 6-phosphate + Orthophosphate (R00762, EC 3.1.3.11). Catalysed by fructose-1,6-bisphosphatase II: glpX (CCZ37_11955); fructose-1,6-bisphosphatase I: CCZ37_11230.
Step 7: D-Fructose 6-phosphate + D-Glyceraldehyde 3-phosphate <=> D-Erythrose 4-phosphate + D-Xylulose 5-phosphate. Reaction R01067 (tkt), as in step 8 of reaction sequence 1.
Step 8: D-Erythrose 4-phosphate + Glycerone phosphate => Sedoheptulose 1,7-bisphosphate. Sedoheptulose 1,7-bisphosphate <=> Glycerone phosphate + D-Erythrose 4-phosphate (R01829, EC 4.1.2.13). Catalysed by fructose-bisphosphate aldolase, class II: CCZ37_01955.
Step 9: From the product of step 7: D-Erythrose 4-phosphate + D-Fructose 6-phosphate <=> Sedoheptulose 7-phosphate + D-Glyceraldehyde 3-phosphate. Reaction R08575 (tal), as in step 7 of reaction sequence 1.
Step 10: From the product of step 8: Sedoheptulose 1,7-bisphosphate => Sedoheptulose 7-phosphate. Reaction R01845. No gene is listed for this step.
Step 11: Sedoheptulose 7-phosphate + D-Glyceraldehyde 3-phosphate <=> D-Ribose 5-phosphate + D-Xylulose 5-phosphate. Reaction R01641 (tkt), as in step 6 of reaction sequence 1.
Step 12: D-Ribose 5-phosphate <=> D-Ribulose 5-phosphate. Reaction R01056 (CCZ37_10870), as in step 5 of reaction sequence 1.
Step 13: From the product of step 11: D-Xylulose 5-phosphate <=> D-Ribulose 5-phosphate. Reaction R01529 (CCZ37_11670), as in step 4 of reaction sequence 1.
Step 14: D-Ribulose 5-phosphate => D-Ribulose 1,5-bisphosphate. ATP + D-Ribulose 5-phosphate <=> ADP + D-Ribulose 1,5-bisphosphate (R01523, EC 2.7.1.19). Catalysed by phosphoribulokinase: CCZ37_11555.

[Reaction sequence 10 (genes listed for only part of it)]
Step 1: Acetyl-CoA + Oxaloacetate <=> Citrate. Reaction R00351 (CCZ37_09080, CCZ37_06095), as in step 1 of reaction sequence 6.
Step 2: Citrate => Isocitrate. Reaction R01325 (acnB), as in step 2 of reaction sequence 6. Then: Reaction R01900 (acnB), as in step 3 of reaction sequence 6. Alternatively: Citrate <=> Isocitrate (R01324, EC 4.2.1.3). Catalysed by aconitate hydratase 2 / 2-methylisocitrate dehydratase: acnB.
Step 3: Isocitrate => 2-Oxoglutarate. Reaction R01899 then R00268 or R00267 or R00709. No gene is listed for this step.
Step 4: 2-Oxoglutarate + Enzyme N6-(lipoyl)lysine => [Dihydrolipoyllysine-residue succinyltransferase] S-succinyldihydrolipoyllysine. 2-Oxoglutarate + Thiamin diphosphate <=> 3-Carboxy-1-hydroxypropyl-ThPP + CO2 (R00621, EC 1.2.4.2). Catalysed by 2-oxoglutarate dehydrogenase E1 component: sucA (CCZ37_09055). Then: 3-Carboxy-1-hydroxypropyl-ThPP + Enzyme N6-(lipoyl)lysine <=> [Dihydrolipoyllysine-residue succinyltransferase] S-succinyldihydrolipoyllysine + Thiamin diphosphate (R03316, EC 1.2.4.2). Catalysed by 2-oxoglutarate dehydrogenase E1 component: sucA. Alternatively: 2-Oxoglutarate + Enzyme N6-(lipoyl)lysine <=> [Dihydrolipoyllysine-residue succinyltransferase] S-succinyldihydrolipoyllysine + CO2 (R01700, EC 1.2.4.2). Catalysed by 2-oxoglutarate dehydrogenase E1 component: sucA.
Step 5: [Dihydrolipoyllysine-residue succinyltransferase] S-succinyldihydrolipoyllysine => Succinyl-CoA + Enzyme N6-(dihydrolipoyl)lysine. Succinyl-CoA + Enzyme N6-(dihydrolipoyl)lysine <=> CoA + [Dihydrolipoyllysine-residue succinyltransferase] S-succinyldihydrolipoyllysine (R02570, EC 2.3.1.61). Catalysed by 2-oxoglutarate dehydrogenase E2 component (dihydrolipoamide succinyltransferase): CCZ37_09050.
Step 6: Enzyme N6-(dihydrolipoyl)lysine => Enzyme N6-(lipoyl)lysine. Enzyme N6-(dihydrolipoyl)lysine + NAD+ <=> Enzyme N6-(lipoyl)lysine + NADH + H+ (R07618, EC 1.8.1.4). Catalysed by dihydrolipoyl dehydrogenase: lpdA, CCZ37_11735.
Step 7: Succinyl-CoA <=> Succinate. ATP + Succinate + CoA <=> ADP + Orthophosphate + Succinyl-CoA (R00405, EC 6.2.1.5). Catalysed by succinyl-CoA synthetase alpha subunit: CCZ37_09040; succinyl-CoA synthetase beta subunit: CCZ37_09045.
Step 8: Succinate <=> Fumarate. Reaction R02164 (CCZ37_09065, sdhB, CCZ37_09075, sdhD, CCZ37_11805, CCZ37_11810, CCZ37_11820), as in step 6 of reaction sequence 3.
Step 9: Fumarate <=> (S)-Malate. Reaction R01082 (CCZ37_06820), as in step 7 of reaction sequence 3.
Step 10: (S)-Malate <=> Oxaloacetate. Reaction R00342 (CCZ37_01650), as in step 8 of reaction sequence 3.

[Reaction sequence 11 (genes listed for only part of it)]
Step 1: D-Ribulose 1,5-bisphosphate => 2-Phosphoglycolate + 3-Phospho-D-glycerate. Reaction R03140. No gene is listed for this step.
Step 2: 2-Phosphoglycolate => Glycolate. Reaction R01334. No gene is listed for this step.
Step 3: Glycolate + Oxygen => Glyoxylate + Hydrogen peroxide. Reaction R00475. No gene is listed for this step.
Step 4: Hydrogen peroxide => Oxygen. 2 Hydrogen peroxide <=> Oxygen + 2 H2O (R00009, EC 1.11.1.6). Catalysed by catalase: CCZ37_17865.
Step 5: From the product of step 3: Glyoxylate + L-Glutamate => 2-Oxoglutarate + Glycine. Glycine + 2-Oxoglutarate <=> Glyoxylate + L-Glutamate (R00372, EC 2.6.1.44). Catalysed by alanine-glyoxylate transaminase / serine-glyoxylate transaminase / serine-pyruvate transaminase: CCZ37_01435.
  Alternative to step 5: Glyoxylate => Glycine. L-Alanine + Glyoxylate <=> Pyruvate + Glycine (R00369, EC 2.6.1.44). Catalysed by alanine-glyoxylate transaminase / serine-glyoxylate transaminase / serine-pyruvate transaminase: CCZ37_01435.
Step 6: Glycine => L-Serine. 5,10-Methylenetetrahydrofolate + Glycine + H2O <=> Tetrahydrofolate + L-Serine (R00945, EC 2.1.2.1). Catalysed by glycine hydroxymethyltransferase: glyA (CCZ37_03970), glyA (CCZ37_17805).
Step 7: L-Serine + Glyoxylate <=> Hydroxypyruvate + Glycine (R00588, EC 2.6.1.45). Catalysed by alanine-glyoxylate transaminase / serine-glyoxylate transaminase / serine-pyruvate transaminase: CCZ37_01435.
Step 8: Hydroxypyruvate => D-Glycerate. Reaction R01388 or R01392. No gene is listed for this step.
Step 9: D-Glycerate => 3-Phospho-D-glycerate. Reaction R01514. No gene is listed for this step.
Step 10: From the product of step 7: Glycine => Ammonia. Reaction R01221 (gcvP, lpdA, CCZ37_11735, gcvT, gcvH), as in step 4 of reaction sequence 4.

[Reaction sequence 12 (genes listed for only part of it)]
Step 1: Phosphoenolpyruvate => Oxaloacetate. Orthophosphate + Oxaloacetate <=> H2O + Phosphoenolpyruvate + CO2 (R00345, EC 4.1.1.31). Catalysed by phosphoenolpyruvate carboxylase: CCZ37_11770.
Step 2: Oxaloacetate <=> L-Aspartate. Reaction R00355. No gene is listed for this step.
Step 3: L-Aspartate <=> Oxaloacetate. Reaction R00355. No gene is listed for this step.
Step 4: Oxaloacetate => Phosphoenolpyruvate. ATP + Oxaloacetate <=> ADP + Phosphoenolpyruvate + CO2 (R00341, EC 4.1.1.49). Catalysed by phosphoenolpyruvate carboxykinase (ATP): pckA (CCZ37_00355).

[Further reactions]
  Acetyl-CoA => Malonyl-CoA. ATP + Acetyl-CoA + HCO3- <=> ADP + Orthophosphate + Malonyl-CoA (R00742, EC 6.4.1.2). Catalysed by acetyl-CoA carboxylase, biotin carboxylase subunit: accC (CCZ37_12120); acetyl-CoA carboxylase carboxyl transferase subunit alpha: accA (CCZ37_09830); acetyl-CoA carboxylase carboxyl transferase subunit beta: CCZ37_04230; acetyl-CoA carboxylase biotin carboxyl carrier protein: accB (CCZ37_12115).
  3-Hydroxypropionyl-CoA => Propenoyl-CoA. 3-Hydroxypropionyl-CoA <=> Propenoyl-CoA + H2O (R03045, EC 4.2.1.17). Catalysed by 3-hydroxyacyl-CoA dehydrogenase / enoyl-CoA hydratase / 3-hydroxybutyryl-CoA epimerase: CCZ37_08365; 3-hydroxyacyl-CoA dehydrogenase / enoyl-CoA hydratase / 3-hydroxybutyryl-CoA epimerase / enoyl-CoA isomerase: fadB (CCZ37_13200).
  Crotonoyl-CoA <=> (S)-3-Hydroxybutanoyl-CoA. (S)-3-Hydroxybutanoyl-CoA <=> Crotonoyl-CoA + H2O (R03026, EC 4.2.1.17). Catalysed by 3-hydroxyacyl-CoA dehydrogenase / enoyl-CoA hydratase / 3-hydroxybutyryl-CoA epimerase: CCZ37_08365; 3-hydroxyacyl-CoA dehydrogenase / enoyl-CoA hydratase / 3-hydroxybutyryl-CoA epimerase / enoyl-CoA isomerase: fadB.
  (S)-3-Hydroxybutanoyl-CoA <=> Acetoacetyl-CoA. (S)-3-Hydroxybutanoyl-CoA + NAD+ <=> Acetoacetyl-CoA + NADH + H+ (R01975, EC 1.1.1.35). Catalysed by 3-hydroxyacyl-CoA dehydrogenase / enoyl-CoA hydratase / 3-hydroxybutyryl-CoA epimerase: CCZ37_08365; 3-hydroxyacyl-CoA dehydrogenase / enoyl-CoA hydratase / 3-hydroxybutyryl-CoA epimerase / enoyl-CoA isomerase: fadB.
  Acetoacetyl-CoA <=> Acetyl-CoA. 2 Acetyl-CoA <=> CoA + Acetoacetyl-CoA (R00238, EC 2.3.1.9). Catalysed by acetyl-CoA C-acetyltransferase: CCZ37_17615.
  Acetoacetyl-CoA <=> (R)-3-Hydroxybutanoyl-CoA. (R)-3-Hydroxybutanoyl-CoA + NADP+ <=> Acetoacetyl-CoA + NADPH + H+ (R01977, EC 1.1.1.36). Catalysed by acetoacetyl-CoA reductase: CCZ37_17620.
  D-Fructose 6-phosphate => D-Fructose 1,6-bisphosphate. ATP + D-Fructose 6-phosphate <=> ADP + D-Fructose 1,6-bisphosphate (R00756, EC 2.7.1.11). Catalysed by 6-phosphofructokinase 1: pfkA (CCZ37_11960).
  (S)-Malate <=> Pyruvate. (S)-Malate + NAD+ <=> Pyruvate + CO2 + NADH + H+ (R00214, EC 1.1.1.38). Catalysed by malate dehydrogenase (oxaloacetate-decarboxylating): CCZ37_07775.
  Acetate => Acetyl-CoA. ATP + Acetate + CoA <=> AMP + Diphosphate + Acetyl-CoA (R00235, EC 6.2.1.1). Catalysed by acetyl-CoA synthetase: acs (CCZ37_12105).
  Formate + Tetrahydrofolate => 10-Formyltetrahydrofolate. Tetrahydrofolate + Formate + ATP <=> ADP + Orthophosphate + 10-Formyltetrahydrofolate (R00943, EC 6.3.4.3). Catalysed by formate--tetrahydrofolate ligase: CCZ37_15510.
  10-Formyltetrahydrofolate => 5,10-Methenyltetrahydrofolate. 5,10-Methenyltetrahydrofolate + H2O <=> 10-Formyltetrahydrofolate + H+ (R01655, EC 3.5.4.9). Catalysed by methylenetetrahydrofolate dehydrogenase (NADP+) / methenyltetrahydrofolate cyclohydrolase: CCZ37_08165.
  5,10-Methenyltetrahydrofolate => 5,10-Methylenetetrahydrofolate. 5,10-Methylenetetrahydrofolate + NADP+ <=> 5,10-Methenyltetrahydrofolate + NADPH (R01220, EC 1.5.1.5). Catalysed by methylenetetrahydrofolate dehydrogenase (NADP+) / methenyltetrahydrofolate cyclohydrolase: CCZ37_08165.
  5,10-Methylenetetrahydrofolate => 5-Methyltetrahydrofolate. 5-Methyltetrahydrofolate + NAD+ <=> 5,10-Methylenetetrahydrofolate + NADH + H+ (R07168, EC 1.5.1.54). Catalysed by methylenetetrahydrofolate reductase (NADH): metF (CCZ37_11945).
  2-Dehydro-3-deoxy-6-phospho-D-gluconate <=> D-Glyceraldehyde 3-phosphate + Pyruvate (R05605, EC 4.1.2.14). Catalysed by 2-dehydro-3-deoxyphosphogluconate aldolase / (4S)-4-hydroxy-2-oxoglutarate aldolase: CCZ37_04510.
  (S)-Malate <=> Pyruvate + CO2. (S)-Malate + NADP+ <=> Pyruvate + CO2 + NADPH + H+ (R00216, EC 1.1.1.40). Catalysed by malate dehydrogenase (oxaloacetate-decarboxylating)(NADP+): CCZ37_11925.
  D-Ribose 5-phosphate <=> 5-Phospho-alpha-D-ribose 1-diphosphate. ATP + D-Ribose 5-phosphate <=> AMP + 5-Phospho-alpha-D-ribose 1-diphosphate (R01049, EC 2.7.6.1). Catalysed by ribose-phosphate pyrophosphokinase: CCZ37_09480.
  Pyruvate => Acetyl-CoA. Pyruvate + CoA + NAD+ <=> Acetyl-CoA + CO2 + NADH + H+ (R00209, EC 1.2.1.104). Catalysed by pyruvate dehydrogenase E1 component: aceE (CCZ37_02455); dihydrolipoyl dehydrogenase: lpdA, CCZ37_11735; pyruvate dehydrogenase E2 component (dihydrolipoyllysine-residue acetyltransferase): aceF (CCZ37_02460).
  Crotonoyl-CoA => Butanoyl-CoA. Butanoyl-CoA + NAD+ <=> Crotonoyl-CoA + NADH + H+ (R01171, EC 1.3.1.44). Catalysed by enoyl-[acyl-carrier protein] reductase / trans-2-enoyl-CoA reductase (NAD+): CCZ37_05155, CCZ37_14925.
  2-Oxoglutarate => Succinyl-CoA. 2-Oxoglutarate + CoA + NAD+ <=> Succinyl-CoA + CO2 + NADH + H+ (R08549, EC 1.2.1.105). Catalysed by 2-oxoglutarate dehydrogenase E1 component: sucA; dihydrolipoyl dehydrogenase: lpdA, CCZ37_11735; 2-oxoglutarate dehydrogenase E2 component (dihydrolipoamide succinyltransferase): CCZ37_09050.
  alpha-D-Glucose 6-phosphate <=> beta-D-Fructose 6-phosphate (R02740, EC 5.3.1.9). Catalysed by glucose-6-phosphate isomerase: CCZ37_01295.
  L-Serine => Ammonia + Pyruvate. L-Serine <=> Pyruvate + Ammonia (R00220, EC 4.3.1.17, 4.3.1.19). Catalysed by L-serine dehydratase: CCZ37_06840, CCZ37_08100; threonine dehydratase: ilvA (CCZ37_00080).
  Ammonia => Carbamoyl phosphate. ATP + Ammonia + HCO3- <=> ADP + Carbamoyl phosphate + H2O (R00150, EC 2.7.2.2). Catalysed by carbamate kinase: arcC (CCZ37_12030).

Name of this pathway: Carbon metabolism - Vibrio qinghaiensis
KEGG pathway vqi01200
Class: Pathway map

Carbon metabolism is the most basic aspect of life. This map presents an overall view of central carbon metabolism, where the number of carbons is shown for each compound denoted by a circle, excluding a cofactor (CoA, CoM, THF, or THMPT) that is replaced by an asterisk. The map contains carbon utilization pathways of glycolysis (map00010), pentose phosphate pathway (map00030), and citrate cycle (map00020), and six known carbon fixation pathways (map00710 and map00720) as well as some pathways of methane metabolism (map00680). The six carbon fixation pathways are: (1) reductive pentose phosphate cycle (Calvin cycle) in plants and cyanobacteria that perform oxygenic photosynthesis, (2) reductive citrate cycle in photosynthetic green sulfur bacteria and some chemolithoautotrophs, (3) 3-hydroxypropionate bi-cycle in photosynthetic green nonsulfur bacteria, two variants of 4-hydroxybutyrate pathways in Crenarchaeota called (4) hydroxypropionate-hydroxybutyrate cycle and (5) dicarboxylate-hydroxybutyrate cycle, and (6) reductive acetyl-CoA pathway in methanogenic bacteria.

[Modules complete in this genome]
  Serine biosynthesis, glycerate-3P => serine (M00020)
  Cysteine biosynthesis, serine => cysteine (M00021)
  Citrate cycle, second carbon oxidation, 2-oxoglutarate => oxaloacetate (M00011)
  Glyoxylate cycle (M00012)
  Glycolysis, core module involving three-carbon compounds (M00002)
  Pentose phosphate pathway (Pentose phosphate cycle) (M00004)
  PRPP biosynthesis, ribose-5P => PRPP (M00005)
  Pentose phosphate pathway, oxidative phase, glucose-6P => ribulose-5P (M00006)
  Pentose phosphate pathway, non-oxidative phase, fructose-6P => ribose-5P (M00007)
  Glycine cleavage system (M00621)
  Phosphate acetyltransferase-acetate kinase pathway, acetyl-CoA => acetate (M00579)
  CAM (Crassulacean acid metabolism), dark (M00168)
  Pyruvate oxidation, pyruvate => acetyl-CoA (M00307)
  Methylcitrate cycle (M00982)
